Phenylpropanoid biosynthesis in Bacillus cereus VD014
Subsystem of AGORA2 Bacillus cereus VD014, a genome-scale metabolic model of Bacillus cereus VD014, version 2.01. It holds 4 reactions and 2 genes.

1. Coniferyl aldehyde:NADP oxidoreductase
   Coniferaldehyde + H2O + NADP+ <=> Ferulate + 2 H+ + NADPH  (cytosol)
   Genes: WP_000547868.1 or IIA_RS21270

2. Coniferyl aldehyde:NAD oxidoreductase
   Coniferaldehyde + H2O + NAD+ <=> Ferulate + 2 H+ + NADH  (cytosol)
   Genes: IIA_RS21270 or WP_000547868.1

3. sinapoyl aldehyde:NADP oxidoreductase
   H2O + NADP+ + Sinapaldehyde <=> 2 H+ + NADPH + Sinapate  (cytosol)
   Genes: IIA_RS21270 or WP_000547868.1

4. sinapoyl aldehyde:NAD oxidoreductase
   H2O + NAD+ + Sinapaldehyde <=> 2 H+ + NADH + Sinapate  (cytosol)
   Genes: WP_000547868.1 or IIA_RS21270

Genes: WP_000547868.1, IIA_RS21270